D-xylose degradation I in an organism or community that the file does not name
Subsystem of filtered-Reactions.tbl (DriesClose/Validation-PaRMMoSaHN), a genome-scale metabolic model of an organism or community that the file does not name. It holds 7 reactions and 3 genes.

1. D-glucose aldose-ketose-isomerase, EC 5.3.1.5
   D-Glucose ⇌ D-Fructose  (cytosol)
   Genes: MAHDIM_08210

2. D-glucose aldose-ketose-isomerase, EC 5.3.1.5
   beta-D-Glucose ⇌ D-Fructose  (cytosol)
   Genes: MAHDIM_08210

3. alpha-D-Glucose aldose-ketose-isomerase, EC 5.3.1.5
   ALPHA-D-GLUCOSE ⇌ D-Fructose  (cytosol)
   Genes: MAHDIM_08210

4. D-xylose aldose-ketose-isomerase, EC 5.3.1.5
   Xylose ⇌ D-Lyxulose  (cytosol)
   Genes: MAHDIM_08210

5. ATP:D-xylulose 5-phosphotransferase, EC 2.7.1.17
   ATP + D-Lyxulose → H+ + ADP + D-Xylulose5-phosphate  (cytosol)
   Genes: MAHDIM_08205 or MAHDIM_12415

6. D-xylose aldose-ketose-isomerase, EC 5.3.1.5
   alpha-D-Xylose ⇌ D-Lyxulose  (cytosol)
   Genes: MAHDIM_08210

7. D-xylose aldose-ketose-isomerase, EC 5.3.1.5
   beta-D-Xylose ⇌ D-Lyxulose  (cytosol)
   Genes: MAHDIM_08210